One subsystem of Path2Models BMID000000140515, a genome-scale metabolic model of Clostridium perfringens (strain ATCC 13124 / NCTC 8237 / Type A): 23 reactions and 24 genes.
The model assigns no subsystems; reactions are grouped by the KEGG pathway of their KEGG reaction, so a group may be only a fragment of its pathway. Arrows are two-way because the pipeline did not curate directions.

reaction | equation | compartment | EC | gene rule | PMID
L-tyrosine:2-oxoglutarate aminotransferase | 2-oxoglutarate + L-tyrosine zwitterion <-> 3-(4-hydroxyphenyl)pyruvate + L-glutamate | intracellular | 2.6.1.1, 2.6.1.5, 2.6.1.57, 2.6.1.9 | CPF_1924 | -
L-Tyrosine:oxygen oxidoreductase (deaminating) | H(+) + H2O + dioxygen + L-tyrosine zwitterion <-> H(+) + NH4(+) + 3-(4-hydroxyphenyl)pyruvate + hydrogen peroxide | intracellular | 1.4.3.2 | CPF_1924 | -
L-tyrosine:pyruvate aminotransferase | pyruvate + L-tyrosine zwitterion <-> 3-(4-hydroxyphenyl)pyruvate + L-alanine zwitterion | intracellular | 2.6.1.58 | CPF_1924 | -
L-phenylalanine:pyruvate aminotransferase | pyruvate + L-phenylalanine <-> keto-phenylpyruvate + L-alanine zwitterion | intracellular | 2.6.1.58 | CPF_1924 | -
L-Phenylalanine:2-oxoglutarate aminotransferase | 2-oxoglutarate + L-phenylalanine <-> keto-phenylpyruvate + L-glutamate | intracellular | 2.6.1.1, 2.6.1.24, 2.6.1.42, 2.6.1.5, 2.6.1.57, 2.6.1.58, 2.6.1.60, 2.6.1.7, 2.6.1.9 | CPF_1924 or MetaCyc_GHAW_725_MONOMER or MetaCyc_GHAW_340_MONOMER or MetaCyc_GHAW_1276_MONOMER or MetaCyc_GHAW_1940_MONOMER | -
Chorismate pyruvate-lyase (amino-accepting) | H(+) + anthranilate + pyruvate + L-glutamate <-> chorismate(2-) + L-glutamine zwitterion | intracellular | 4.1.3.27 | MetaCyc_GHAW_1290_MONOMER | -
5-O-(1-Carboxyvinyl)-3-phosphoshikimate phosphate-lyase (chorismate-forming) | chorismate(2-) + phosphate <-> 5-O-(1-carboxylatovinyl)-3-phosphonatoshikimate | intracellular | 4.2.3.5 | CPF_0690 or MetaCyc_GHAW_708_MONOMER | -
Phosphoenolpyruvate:3-phosphoshikimate 5-O-(1-carboxyvinyl)-transferase | 3-phosphoshikimate + phosphoenolpyruvate <-> 5-O-(1-carboxylatovinyl)-3-phosphonatoshikimate + phosphate | intracellular | 2.5.1.19 | CPF_0689 or MetaCyc_GHAW_707_MONOMER | -
Chorismate pyruvatemutase | chorismate(2-) <-> prephenate | intracellular | 5.4.99.5 | CPF_0691 or CPF_1668 or MetaCyc_GHAW_709_MONOMER | -
L-phenylalanine:NAD+ oxidoreductase (deaminating) | H2O + NAD(+) + L-phenylalanine <-> H(+) + NADH(2-) + NH4(+) + keto-phenylpyruvate | intracellular | 1.4.1.20, 1.4.1.9 | CPF_1924 | -
shikimate:NAD+ 3-oxidoreductase | H(+) + NADH(2-) + 3-Dehydroshikimate <-> shikimate + NAD(+) | intracellular | 1.1.1.-, 1.1.1.25, 1.1.1.282 | CPF_0693 | -
ATP:shikimate 3-phosphotransferase | H(+) + 3-phosphoshikimate + ADP <-> ATP + shikimate | intracellular | 2.7.1.71 | CPF_0694 or MetaCyc_GHAW_712_MONOMER | -
Shikimate:NADP+ 3-oxidoreductase | H(+) + NADPH + 3-Dehydroshikimate <-> NADP(+) + shikimate | intracellular | 1.1.1.25, 1.1.1.282 | CPF_0693 or MetaCyc_GHAW_711_MONOMER | -
Shikimate:pyrroloquinoline-quinone 3-oxidoreductase | 3-Dehydroshikimate + pyrroloquinoline quinol(3-) <-> pyrroloquinoline quinone + shikimate | intracellular | 1.1.5.8, 1.1.99.25 | CPF_0693 | -
L-Phenylalanine:oxygen oxidoreductase (deaminating) | H2O + dioxygen + L-phenylalanine <-> NH4(+) + keto-phenylpyruvate + hydrogen peroxide | intracellular | 1.4.3.2 | CPF_1924 | -
Phosphoenolpyruvate:D-erythrose-4-phosphate C-(1-carboxyvinyl)transferase (phosphate hydrolysing, 2-carboxy-2-oxoethyl-forming) | H2O + D-erythrose 4-phosphate(2-) + phosphoenolpyruvate <-> 7-phospho-2-dehydro-3-deoxy-D-arabino-heptonate + phosphate | intracellular | 2.5.1.54, 4.1.2.15 | CPF_0687 or MetaCyc_GHAW_705_MONOMER | -
2-Dehydro-3-deoxy-D-arabino-heptonate 7-phosphate phosphate-lyase (cyclyzing) | (-)-3-dehydroquinate + phosphate <-> 7-phospho-2-dehydro-3-deoxy-D-arabino-heptonate | intracellular | 4.2.3.4, 4.6.1.3 | CPF_0688 or MetaCyc_GHAW_706_MONOMER | -
3-Dehydroquinate hydro-lyase | H2O + 3-Dehydroshikimate <-> (-)-3-dehydroquinate | intracellular | 4.2.1.10 | CPF_0695 or MetaCyc_GHAW_713_MONOMER | -
L-serine hydro-lyase (adding indole; L-tryptophan-forming) | H2O + L-tryptophan zwitterion <-> indole + L-serine | intracellular | 4.2.1.122, 4.2.1.20 | - | -
(1S,2R)-1-C-(indol-3-yl)glycerol 3-phosphate D-glyceraldehyde-3-phosphate-lyase | indole + D-glyceraldehyde 3-phosphate <-> (1S,2R)-1-C-(indol-3-yl)glycerol 3-phosphate(2-) | intracellular | 4.1.2.8, 4.2.1.20 | - | -
1-(2-Carboxyphenylamino)-1-deoxy-D-ribulose-5-phosphate carboxy-lyase(cyclizing) | H(+) + 1-(2-carboxylatophenylamino)-1-deoxy-D-ribulose 5-phosphate(3-) <-> CO(2) + H2O + (1S,2R)-1-C-(indol-3-yl)glycerol 3-phosphate(2-) | intracellular | 4.1.1.48 | - | -
N-(5-Phospho-D-ribosyl)anthranilate:pyrophosphate phosphoribosyl-transferase | anthranilate + 5-phosphoribosyl diphosphate <-> diphosphate(3-) + N-(5-phosphonato-beta-D-ribosyl)anthranilate | intracellular | 2.4.2.18 | MetaCyc_GHAW_1289_MONOMER | -
N-(5-Phospho-beta-D-ribosyl)anthranilate ketol-isomerase | N-(5-phosphonato-beta-D-ribosyl)anthranilate <-> 1-(2-carboxylatophenylamino)-1-deoxy-D-ribulose 5-phosphate(3-) | intracellular | 5.3.1.24 | MetaCyc_GHAW_1289_MONOMER | -

Subsystem: Phenylalanine, tyrosine and tryptophan biosynthesis